One subsystem of SRR9220304.asm1 (Gibbons-Lab/2021_microbiome_course_data), a genome-scale metabolic model of an organism or community that the file does not name: 3 reactions and 2 genes.
The model file names no subsystems; reactions are grouped by the subsystem or pathway that their identifiers have in BiGG, VMH, KEGG or MetaCyc, so a group may be only a fragment of its pathway.

1. Alpha-N-arabinofuranosidase
   Alpha-L-Arabinan (3 subunits) + 2 H2O => 3 L-Arabinose  (extracellular space)
   Genes: k141_18_71

2. Arabinose reductase, EC 1.1.1.2, 1.1.1.21
   L-Arabinose + H+ + NADPH => L Arabinitol + NADP+  (cytosol)
   Genes: k141_24_1

3. D-ribulokinase (D-ribulose), EC 2.7.1.16, 2.7.1.47
   ATP + D-Ribulose => ADP + H+ + D-Ribulose 5-phosphate  (cytosol)

Subsystem: Pentose and glucuronate interconversions